AGORA2 Escherichia coli FRIK523: Aminobenzoate degradation
Organism: Escherichia coli FRIK523
4 reactions and 7 genes.

- 4-hydroxybenzoate + proton ⇌ Carbon dioxide + Phenol in the cytosol. 4 hydroxybenzoate carboxy lyase phenol forming, encoded by BC86_RS27975.
- 4-nitrophenyl phosphate(2-) + Water → proton + hydrogenphosphate + 4-Hydroxynitrobenzene, p-Nitrophenol in the cytosol. 4-Nitrophenyl phosphate phosphohydrolase (EC 3.1.3.1, 3.1.3.2, 3.1.3.41), encoded by (BC86_RS03640 or WP_001301493.1) or (WP_000114286.1 or WP_000985542.1).
- anthranilate + ATP ⇌ N-Adenylylanthranilate + Diphosphate in the cytosol. ATP:anthranilate N-adenylyltransferase, encoded by BC86_RS02195.
- Benzamide + Water → benzoate + Ammonium in the cytosol. Acylamide aminohydrolase (EC 3.5.1.4), encoded by BC86_RS02665.

Genes: BC86_RS27975, BC86_RS03640, WP_001301493.1, WP_000114286.1, WP_000985542.1, BC86_RS02195, BC86_RS02665